Selenoamino acid metabolism in an organism or community that the file does not name
Subsystem of Swainston2016 - Reconstruction of human metabolic network (Recon 2.2) (WalhoutLab/eFPA), a genome-scale metabolic model of an organism or community that the file does not name. It holds 16 reactions and 22 genes.

1. Se-Adenosylselenohomocysteine hydrolase (SEAHCYSHYD), EC 3.3.1.1
   H2O + L-adenosylselenohomocysteine => adenosine + Se-methylselenocysteine  (cytoplasm)
   Genes: HGNC:22204 or HGNC:343 or HGNC:344

2. selanocystathionine beta-synthase (SELCYSTS), EC 4.2.1.22
   Se-methylselenocysteine + L-serine => H2O + selenocystathionine  (cytoplasm)
   Genes: HGNC:1550
   Note: NOTES: NCD SAB

3. selanocystathionine g-lyase (SELCYSTGL), EC 4.4.1.1
   H2O + selenocystathionine => 2-oxobutanoate + ammonium + selenocysteine  (cytoplasm)
   Genes: HGNC:2501
   Note: NOTES: NCD SAB

4. selenocysteine lyase (SELCYSLY), EC 4.4.1.16
   1,4-dithiothreitol + selenocysteine => L-alanine + trans-1,2-dithiane-4,5-diol + H+ + selenide  (cytoplasm)
   Genes: HGNC:18161

5. Selenophosphate synthase (SELNPS), EC 2.7.9.3
   ATP(4-) + H2O + selenide => AMP(2-) + 2 H+ + phosphate + selenophosphate  (cytoplasm)
   Genes: HGNC:19685 or HGNC:19686

6. selenocysteine lyase (SELCYSLY2)
   pyridoxine 5'-phosphate(2-) + selenocysteine => L-alanine + H+ + pyridoxal 5'-phosphate(2-) + selenide  (cytoplasm)
   Genes: HGNC:18161
   Evidence: PMID 1483038
   Note: NOTES: Added based on PMID: 1483038 - pyridoxal 5 phosphate is required, it is not completely clear however if it is also the reduced/oxidized compound NJ

7. selenate adenylyltransferase (SELADT), EC 2.7.7.4
   ATP(4-) + H+ + selenate => adenylyl selenate + diphosphate(3-)  (cytoplasm)
   Genes: HGNC:8603 or HGNC:8604

8. adenylyl-selenate kinase (ADSELK), EC 2.7.1.25
   adenylyl selenate + ATP(4-) => 3-Phosphoadenylylselenate + ADP(3-) + H+  (cytoplasm)
   Genes: HGNC:8603 or HGNC:8604

9. selenomethionine adenosyltransferase (SELMETAT), EC 2.5.1.6
   ATP(4-) + H2O + selenomethionine => phosphate + diphosphate(3-) + L-adenosylselenomethionine  (cytoplasm)
   Genes: HGNC:6903 or (HGNC:6904 and HGNC:6905)

10. Se-adenosyl-seleno-L-methionine nuclear transport (SEASMETtn)
   L-adenosylselenomethionine [cytoplasm] <=> L-adenosylselenomethionine [nucleus]
   Note: NOTES: SAB based on yeast AMET transport

11. DNA (cytosine-5-)-methyltransferase, nucleus (DNAMTSEn), EC 2.1.1.37
   DNA cytosine + L-adenosylselenomethionine => DNA 5-methylcytosine + H+ + L-adenosylselenohomocysteine  (nucleus)
   Genes: HGNC:2976 or HGNC:2977 or HGNC:2978 or HGNC:2979
   Note: NOTES: SAB copied from DNAMTn

12. Se-adenosyl-seleno-L-homocysteine nuclear transport (SEAHCYStn)
   L-adenosylselenohomocysteine [cytoplasm] <=> L-adenosylselenohomocysteine [nucleus]
   Note: NOTES: SAB based on yeast

13. RN0001 (RN0001C), EC 1.14.13.8
   H+ + NADPH(4-) + dioxygen + selenomethionine => Selenomethionine se-oxide + H2O + NADP(3-)  (cytoplasm)

14. RN0002 (RN0002N), EC 2.1.1.13
   5-methyltetrahydrofolate(2-) + Se-methylselenocysteine => H+ + selenomethionine + (6S)-5,6,7,8-tetrahydrofolate(2-)  (nucleus)
   Note: NOTES: IT - fixed proton

15. RN0002 (RN0002R), EC 2.1.1.13
   5-methyltetrahydrofolate(2-) + Se-methylselenocysteine => H+ + selenomethionine + (6S)-5,6,7,8-tetrahydrofolate(2-)  (endoplasmic reticulum)
   Note: NOTES: IT - fixed proton

16. RN0001 (RN0001R), EC 1.14.13.8
   H+ + NADPH(4-) + dioxygen + selenomethionine => Selenomethionine se-oxide + H2O + NADP(3-)  (endoplasmic reticulum)
   Genes: HGNC:3769 or HGNC:3770 or HGNC:3771 or HGNC:3772 or HGNC:3773

Genes: HGNC:8603, HGNC:8604, HGNC:2976, HGNC:2977, HGNC:2978, HGNC:2979, HGNC:22204, HGNC:343, HGNC:344, HGNC:18161, HGNC:2501, HGNC:1550, HGNC:6903, HGNC:6904, HGNC:6905, HGNC:19685, HGNC:19686, HGNC:3769, HGNC:3770, HGNC:3771, HGNC:3772, HGNC:3773